A KEGG organism pathway
Organism: Chryseobacterium sp. 3008163 (Prokaryotes > Bacteria > Bacteroidota > Chryseobacterium)
Genes are placed on KEGG's reference pathway by orthology. The organism may not use every step.
Only part of this genome's gene assignments is listed here.

[Genes]
  secA (EAG08_11865): preprotein translocase subunit SecA [K03070; EC 7.4.2.8]
  secE (EAG08_14155): preprotein translocase subunit SecE [K03073]
  secG (EAG08_15870): preprotein translocase subunit SecG [K03075]
  secY (EAG08_08840): preprotein translocase subunit SecY [K03076]
  EAG08_19605: signal recognition particle protein [K03106; EC 3.6.5.4]
  tatC (EAG08_19255): sec-independent protein translocase protein TatC [K03118]
  yajC (EAG08_13795): preprotein translocase subunit YajC [K03210]
  yidC (EAG08_07900): YidC/Oxa1 family membrane protein insertase [K03217]
  EAG08_19320: TolC family protein [K12340]

This pathway is Bacterial secretion system - Chryseobacterium sp. 3008163.
KEGG pathway chrs03070
Class: Environmental Information Processing > Membrane transport
